AGORA2 Streptococcus pneumoniae GA16531, a genome-scale metabolic model of Streptococcus pneumoniae GA16531: subsystems with one or two reactions

1. 4-oxalocrotonate tautomerase, EC 5.3.2.6
   2-Hydroxymuconate ⇌ 4-Oxalocrotonate  (cytosol)
   Genes: SPAR40_RS08875
Subsystem: Benzoate degradation

1. 5-methyltetrahydropteroyltri-l-glutamate synthesis
   H+ + NADH + L-serine + Tetrahydropteroyltri L glutamate ⇌ 5 Methyltetrahydropteroyltri L glutamate + Glycine + H2O + NAD+  (cytosol)
2. Peptide-methionine thioredoxin-disulfide S-oxidoreductase
   H2O + Peptide-L-methionine + Oxidized thioredoxin ⇌ Peptide-L-methionine (R)-S-oxide + Reduced thioredoxin  (cytosol)
   Genes: SPAR40_RS10250 or SPAR40_RS07135
Subsystem: Others

1. Acetyl Coenzyme A Acp Transacylase, EC 2.3.1.38
   acyl carrier protein + Acetyl-CoA ⇌ Acetyl-ACP + CoA  (cytosol)
   Genes: SPAR40_RS06070 and SPAR40_RS06095
2. Malonyl Coenzyme A-Acp Transacylase, EC 2.3.1.85
   acyl carrier protein + Malonyl-CoA ⇌ CoA + Malonyl-[acyl-carrier protein]  (cytosol)
   Genes: SPAR40_RS06085
Subsystem: Fatty acid oxidation

1. L-ascorbate 6-phosphate lactonase, EC 3.1.1.-
   L-ascorbate-6-phosphate + H2O → 3-keto-L-gulonate-6-phosphate + H+  (cytosol)
   Genes: SPAR40_RS13775
Subsystem: Ascorbate and aldarate metabolism

1. biotin-carboxyl-carrier-protein:carbon-dioxide ligase (ADP-forming)
   Holocarboxylase (biotin covalent bound to Lys residue of apoC) + ATP + Bicarbonate → ADP + Carboxybiotin-carboxyl-carrier protein + H+ + phosphate  (cytosol)
   Genes: SPAR40_RS06110 and SPAR40_RS12940 and unknown gene and SPAR40_RS06100
Subsystem: Biotin metabolism

1. Dolichyl-beta-D-mannosyl-phosphate dolichylphosphohydrolase
   Dolichyl phosphate D-mannose, human liver homolog + 10 H2O ⇌ dolichyl phosphate(2-) + 10 H+ + 10 D-Mannose  (cytosol)
Subsystem: N-glycan degradation

1. fumarate reductase, EC 1.3.99.1
   2-Demethylmenaquinol 8 + Fumarate → 2-Demethylmenaquinone 8 + Succinate  (cytosol)
Subsystem: Citric acid cycle

1. Glucose-1-Phosphate Thymidylyltransferase, EC 2.7.7.24
   dTTP + D-Glucose 1-phosphate + H+ → dTDP-glucose(2-) + Diphosphate  (cytosol)
   Genes: SPAR40_RS05775
2. DTDPglucose 4, 6-Dehydratase, EC 4.2.1.46
   dTDP-glucose(2-) → dTDP-4-dehydro-6-deoxy-alpha-D-glucose(2-) + H2O  (cytosol)
   Genes: SPAR40_RS05785
Subsystem: Nucleotide sugar metabolism

1. Glucosyltransferase IV, reversible, EC 2.4.1.-
   phosphate + Sucrose ⇌ D-Fructose + D-Glucose 1-phosphate  (cytosol)
   Genes: SPAR40_RS12905
2. dTDP-4-dehydrorhamnose reductase, reversible, EC 1.1.1.133
   dTDP-4-dehydro-6-deoxy-L-mannose(2-) + H+ + NADPH ⇌ dTDP-L-rhamnose + NADP+  (cytosol)
   Genes: SPAR40_RS05790
Subsystem: Lipopolysaccharide biosynthesis

1. glutamyl-tRNA reductase, EC 1.2.1.70
   L-Glutamyl-tRNA(Glu) + H+ + NADPH → L-Glutamate 1-semialdehyde + NADP+ + tRNA (Glu)  (cytosol)
2. Glutamyl-tRNA synthetase, EC 6.1.1.17
   ATP + L-glutamate + tRNA (Glu) → AMP + L-Glutamyl-tRNA(Glu) + Diphosphate  (cytosol)
   Genes: SPAR40_RS13945
Subsystem: tRNA Charging

1. Carboxylic Acid Dissociation, EC 4.2.1.1
   CO2 + H2O ⇌ H+ + Bicarbonate  (cytosol)
   Genes: SPAR40_RS04235
Subsystem: Miscellaneous

1. GDPmannose:Dolichyl-Phosphate O-Beta-D-Mannosyltransferase, EC 2.4.1.83
   dolichyl phosphate(2-) + GDP-alpha-D-mannose(2-) → Dolichyl phosphate D-mannose, human liver homolog + GDP  (cytosol)
Subsystem: N-glycan metabolism

1. isochorismatase, EC 3.3.2.1
   H2O + Isochorismate → 2,3-Dihydro-2,3-dihydroxybenzoate + Pyruvate  (cytosol)
   Genes: SPAR40_RS12165
Subsystem: Biosynthesis of siderophore group nonribosomal peptides

1. Phosphoglycolate Phosphatase, EC 3.1.3.18
   2-phosphonatoglycolate(3-) + H2O → glycolate + phosphate  (cytosol)
   Genes: SPAR40_RS04575
Subsystem: Glyoxylate and dicarboxylate metabolism

1. Inorganic Diphosphatase, EC 3.6.1.1
   H2O + Diphosphate → H+ + 2 phosphate  (cytosol)
   Genes: SPAR40_RS11085
Subsystem: Oxidative phosphorylation

1. Superoxide Dismutase, EC 1.15.1.1
   2 H+ + 2 superoxide → Hydrogen peroxide + O2  (cytosol)
   Genes: SPAR40_RS07615
2. hydrogen peroxide reductase (thioredoxin), EC 1.11.1.7
   Hydrogen peroxide + Reduced thioredoxin → 2 H2O + Oxidized thioredoxin  (cytosol)
   Genes: SPAR40_RS12340
Subsystem: ROS detoxification

1. Thioredoxin reductase (EC 1.8.1.9)
   H+ + NADPH + Oxidized thioredoxin ⇌ NADP+ + Reduced thioredoxin  (cytosol)
   Genes: SPAR40_RS11225 or SPAR40_RS10720
Subsystem: Sulfur metabolism

1. D-Xylulose-5-phosphate:formaldehyde glycolaldehydetransferase
   formaldehyde + D-xylulose 5-phosphate(2-) ⇌ glycerone + Glyceraldehyde 3-phosphate  (cytosol)
Subsystem: Methane metabolism

1. ATP:(R)-Glycerate 3-Phosphotransferase Ec:2.7.1.31
   ATP + D-glycerate → 3-Phospho-D-glycerate + ADP + H+  (cytosol)
   Genes: SPAR40_RS12225 or SPAR40_RS06700 or SPAR40_RS09325
Subsystem: Unassigned